Selenoamino acid metabolism in an organism or community that the file does not name
Subsystem of SRR9205757.asm1 (Gibbons-Lab/2021_microbiome_course_data), a genome-scale metabolic model of an organism or community that the file does not name. It holds 6 reactions and 6 genes.
The model file names no subsystems; reactions are grouped by the subsystem or pathway that their identifiers have in BiGG, VMH, KEGG or MetaCyc, so a group may be only a fragment of its pathway.

- H2O + Se-Adenosylselenohomocysteine → Adenosine + Selenohomocysteine in the cytosol. Se-Adenosylselenohomocysteine hydrolase (EC 3.3.1.1), encoded by k141_33_350. MetaNetX MNXR104302.
- H2O + Se-Adenosylselenohomocysteine ⇌ Adenosine + Selenohomocysteine in the cytosol. Se-Adenosylselenohomocysteine hydrolase (EC 3.3.1.1), encoded by k141_33_350. MetaNetX MNXR104302.
- ATP + H+ + Selenate → Adenylylselenate + Diphosphate in the cytosol. Selenate adenylyltransferase (EC 2.7.7.4), encoded by k141_114_73 or (k141_114_74 and k141_114_75). MetaNetX MNXR104310.
- Adenylylselenate + ATP → 3'-Phosphoadenylylselenate + ADP + H+ in the cytosol. Adenylyl-selenate kinase (EC 2.7.1.25), encoded by k141_114_73 or (k141_114_74 and k141_114_75). MetaNetX MNXR95491.
- O-Acetyl-L-serine + Selenide → Acetate + Selenocysteine in the cytosol. O3-Acetyl-L-serine acetate-lyase (adding hydrogen sulfide), cytosol (EC 2.5.1.47), encoded by k141_33_65. KEGG R03601; MetaNetX MNXR95414.
- Nicotinamide adenine dinucleotide phosphate - reduced + Selenocysteine → L-Alanine + Nicotinamide adenine dinucleotide phosphate + Selenide in the cytosol. Selenocysteine lyase (nadph), encoded by k141_288_71. MetaNetX MNXR104313.